Organism: Saccharomyces cerevisiae
Category: Metabolite Pathway / Metabolic

## Steps
1. Hydrogen Ion + Glycerone phosphate + NADPH => NADP + Glycerol 3-phosphate
2. (2E)-Hexadecenoyl-CoA + Glycerol 3-phosphate => Coenzyme A + 1-palmitoylglycerol 3-phosphate; catalysed by Glycerol-3-phosphate O-acyltransferase (GPT2, SCT1)
3. Palmityl-CoA + 1-palmitoylglycerol 3-phosphate => Coenzyme A + PA(10:0/12:0); catalysed by oleoyl-CoA: lysophosphatidate acyltransferase (LOA1, ALE1, TGL4, SLC1, TGL5)
4. Transport: PA(10:0/12:0) [Endoplasmic Reticulum] => PA(10:0/12:0) [Mitochondrial Outer Membrane]; transporter: ERMES COMPLEX (MMM1, MDM12, MDM10, MDM34)
5. Transport: PA(10:0/12:0) [Mitochondrial Outer Membrane] => PA(10:0/12:0) [Inner Membrane]; transporter: Ups1/Mdm35p heterodimer (UPS1, MDM35)
6. PA(10:0/12:0) + Cytidine triphosphate + Hydrogen Ion => CDP-DG(10:0/12:0) + Pyrophosphate; catalysed by Phosphatidate cytidylyltransferase (CDS1, TAM41); EC 2.7.7.41
7. CDP-DG(10:0/12:0) + Glycerol 3-phosphate => Cytidine monophosphate + PGP(16:0/16:0) + Hydrogen Ion; catalysed by CDP-diacylglycerol--glycerol-3-phosphate 3-phosphatidyltransferase (PGS1); EC 2.7.8.5
8. Water + PGP(16:0/16:0) => PG(16:0/16:0) + Phosphate; catalysed by Phosphatidylglycerophosphatase GEP4, mitochondrial (GEP4); EC 3.1.3.27
9. PG(16:0/16:0) + CDP-DG(18:1(9Z)/24:0) => Cytidine monophosphate + Hydrogen Ion + CL(10:0/12:0/18:1(9Z)/24:0); catalysed by Cardiolipin synthase (CMP-forming) (CRD1); EC 2.7.8.41
10. CL(10:0/12:0/18:1(9Z)/24:0) => CL(10:0/12:0/18:1(9Z)/24:0) (the change is not specified)
11. CL(10:0/12:0/18:1(9Z)/24:0) => 1-MLCL(0:0/10:0/12:0/18:1(9Z)); catalysed by lipase Cldp1 (CENPK1137D_3078)
12. 1-MLCL(0:0/10:0/12:0/18:1(9Z)) => 2-MLCL(10:0/12:0/18:1(9Z)/0:0)
13. 2-MLCL(10:0/12:0/18:1(9Z)/0:0) => 2-MLCL(10:0/12:0/18:1(9Z)/0:0) (the change is not specified)
14. 2-MLCL(10:0/12:0/18:1(9Z)/0:0) => CL(10:0/12:0/18:1(9Z)/24:0); catalysed by transacylase Taz1p (CENPK1137D_1833)

## Proteins
Glycerol-3-phosphate O-acyltransferase 2 (GPT2, P36148); Glycerol-3-phosphate O-acyltransferase 1 (SCT1, P32784); acyl-CoA:lyso-phospholipid acyltransferase (ALE1, Q08548); Probable 1-acyl-sn-glycerol-3-phosphate acyltransferase (SLC1, P33333); Lipase 4 (TGL4, P36165); Lysophosphatidic acid:oleoyl-CoA acyltransferase 1 (LOA1, Q06508); Lipase 5 (TGL5, Q12043); CDP-diacylglycerol--glycerol-3-phosphate 3-phosphatidyltransferase (PGS1, P25578); Phosphatidate cytidylyltransferase, mitochondrial (TAM41, P53230); Phosphatidylglycerophosphatase GEP4, mitochondrial (GEP4, P38812); Protein UPS1, mitochondrial (UPS1, Q05776); Mitochondrial distribution and morphology protein 34 (MDM34, P53083); Phosphatidate cytidylyltransferase (CDS1, P38221); Mitochondrial distribution and morphology protein 35 (MDM35, O60200); Maintenance of mitochondrial morphology protein 1 (MMM1, P41800); Mitochondrial distribution and morphology protein 10 (MDM10, P18409); Mitochondrial distribution and morphology protein 12 (MDM12, Q92328); Cardiolipin synthase (CMP-forming) (CRD1, Q07560); lipase Cldp1 (CENPK1137D_3078, N1P9W4); transacylase Taz1p (CENPK1137D_1833, N1NWI7)

## Metabolites
(2E)-Hexadecenoyl-CoA; 1-MLCL(0:0/10:0/12:0/18:1(9Z)); 1-palmitoylglycerol 3-phosphate; 2-MLCL(10:0/12:0/18:1(9Z)/0:0); CDP-DG(10:0/12:0); CDP-DG(18:1(9Z)/24:0); CL(10:0/12:0/18:1(9Z)/24:0); Coenzyme A; Cytidine monophosphate; Cytidine triphosphate; Glycerol 3-phosphate; Glycerone phosphate; Hydrogen Ion; NADP; NADPH; PA(10:0/12:0); PG(16:0/16:0); PGP(16:0/16:0); Palmityl-CoA; Phosphate; Pyrophosphate; Water

## Summary
The biosynthesis of cardiolipin (CL) begins in the endoplasmic reticulum. Glycerone phosphate interacts with an NADPH resulting in the release of NADP and glycerol 3-phosphate. Glycerol 3-phosphate reacts with glycerol-3-phosphate O-acyltransferase resulting in the release of 1-acyl-sn-glycerol 3-phosphate (lysophosphatidic acid or LysoPA). The resulting compound reacts with an acyl-CoA via lysophosphatidate acyltransferase, resulting in the release of a phosphatidic acid (PA or 1,2-diacyl-sn-glycerol 3-phosphate). Phosphatidic acid is transported to the mitochondrial outer membrane. Once in, it gets transported into the mitochondrial inner membrane. The phosphatidic acid reacts with cytidine triphosphate through a phosphatidate cytidyltransferase resulting in the release of a CDP-diacylglycerol (CDP-DG). The resulting compound reacts with a glycerol 3-phosphate through a CDP-diacylglycerol-glycerol-3-phosphate 3-phosphatidyltransferase resulting in the release of cytidine monophosphate and phosphatidylglycerophosphate (PGP). PGP reacts with phosphatidylglycerophosphatase GEP4 resulting in the release of phosphatidylglycerol (PG). PG reacts with a CDP-DG through a cardiolipin synthase resulting in the release of CL and cytidine monophosphate. Cardiolipin remodelling begins with the removal of an acyl chain to form 1-monolysocardiolipin (1-MLCL) via the lipase Cld1p. This is followed by the enzyme Taz1p transferring an acyl chain from a phospholipid (e.g. phosphatidylcholine) to reform cardiolipin.

## References
PMID 8196651, PMID 7961476, PMID 15210723, PMID 7476212, PMID 8789261, PMID 9169874, PMID 11544256, PMID 8196765, PMID 24374639, PMID 7608137, PMID 1332308, PMID 8972579, PMID 8203164

Pathway: Cardiolipin Biosynthesis CL(10:0/12:0/18:1(9Z)/24:0) (SMP0003088, PW003886)